A KEGG organism pathway
Organism: Planococcus shenhongbingii (Prokaryotes > Bacteria > Bacilli > Planococcus)
Projected from a reference pathway through KEGG orthologs, so not all of it need apply to this organism.
Only part of this genome's gene assignments is listed here. (part 3 of 7)

Reaction sequence 22:
6) UDP-N-acetyl-3-(1-carboxyvinyl)-D-glucosamine <=> UDP-N-acetylmuramate. UDP-N-acetylmuramate + NAD+ <=> UDP-N-acetyl-3-(1-carboxyvinyl)-D-glucosamine + NADH + H+ (R03191, EC 1.3.1.98). Catalysed by UDP-N-acetylmuramate dehydrogenase: murB (QWY16_02460). Alternatively: UDP-N-acetylmuramate + NADP+ <=> UDP-N-acetyl-3-(1-carboxyvinyl)-D-glucosamine + NADPH + H+ (R03192, EC 1.3.1.98). Catalysed by UDP-N-acetylmuramate dehydrogenase: murB.

Reaction sequence 23:
1) Acetyl-CoA + Oxaloacetate <=> Citrate. Reaction R00351 (QWY16_00905, citZ), as in step 1 of reaction sequence 20.
2) Citrate <=> cis-Aconitate. Reaction R01325 (acnA), as in step 2 of reaction sequence 20.
3) cis-Aconitate <=> Isocitrate. Reaction R01900 (acnA), as in step 2 of reaction sequence 20.
4) Isocitrate <=> Glyoxylate. Isocitrate <=> Succinate + Glyoxylate (R00479, EC 4.1.3.1). Catalysed by isocitrate/methylisocitrate lyase: aceA (QWY16_14180).
5) Acetyl-CoA + Glyoxylate <=> (S)-Malate. (S)-Malate + CoA <=> Acetyl-CoA + H2O + Glyoxylate (R00472, EC 2.3.3.9). Catalysed by malate synthase: aceB (QWY16_14185).
6) (S)-Malate <=> Oxaloacetate. Reaction R00342 (mdh), as in step 7 of reaction sequence 21.

Reaction sequence 24:
1) UDP <=> dUDP. Reaction R02018 (QWY16_08550, QWY16_18380, QWY16_18375), as in step 7 of reaction sequence 17.
2) dUDP <=> dUTP. Reaction R02331 (ndk), as in step 8 of reaction sequence 17.
3) dUTP <=> dUMP. dUTP + H2O <=> dUMP + Diphosphate (R02100, EC 3.6.1.23). Catalysed by dUTP diphosphatase: dut (QWY16_09335).
4) dUMP <=> dTMP. dUMP + 5,10-Methylenetetrahydrofolate <=> Dihydrofolate + dTMP (R02101, EC 2.1.1.45). Catalysed by thymidylate synthase: QWY16_11570.
5) dTMP <=> dTDP. ATP + dTMP <=> ADP + dTDP (R02094, EC 2.7.4.9). Catalysed by dTMP kinase: tmk (QWY16_00165).
6) dTDP <=> dTTP. ATP + dTDP <=> ADP + dTTP (R02093, EC 2.7.4.6). Catalysed by nucleoside-diphosphate kinase: ndk.

Reaction sequence 25:
1) IMP <=> Xanthosine 5'-phosphate. IMP + NAD+ + H2O <=> Xanthosine 5'-phosphate + NADH + H+ (R01130, EC 1.1.1.205). Catalysed by IMP dehydrogenase: guaB (QWY16_00055).
2) Xanthosine 5'-phosphate <=> GMP. ATP + Xanthosine 5'-phosphate + Ammonia <=> AMP + Diphosphate + GMP (R01230, EC 6.3.5.2). Catalysed by GMP synthase (glutamine-hydrolysing): guaA (QWY16_05000). Alternatively: ATP + Xanthosine 5'-phosphate + L-Glutamine + H2O <=> AMP + Diphosphate + GMP + L-Glutamate (R01231, EC 6.3.5.2). Catalysed by GMP synthase (glutamine-hydrolysing): guaA.
3) GMP <=> GDP. ATP + GMP <=> ADP + GDP (R00332, EC 2.7.4.8). Catalysed by guanylate kinase: gmk (QWY16_12980).
4) GDP <=> GTP. ATP + GDP <=> ADP + GTP (R00330, EC 2.7.4.6). Catalysed by nucleoside-diphosphate kinase: ndk.

Reaction sequence 26:
1) UMP <=> UDP. ATP + UMP <=> ADP + UDP (R00158, EC 2.7.4.22). Catalysed by uridylate kinase: pyrH (QWY16_12745).
2) UDP <=> UTP. ATP + UDP <=> ADP + UTP (R00156, EC 2.7.4.6). Catalysed by nucleoside-diphosphate kinase: ndk.
3) UTP <=> CTP. ATP + UTP + Ammonia <=> ADP + Orthophosphate + CTP (R00571, EC 6.3.4.2). Catalysed by CTP synthase: QWY16_15540. Alternatively: ATP + UTP + L-Glutamine + H2O <=> ADP + Orthophosphate + CTP + L-Glutamate (R00573, EC 6.3.4.2). Catalysed by CTP synthase: QWY16_15540.
4) CTP <=> CDP. ATP + CDP <=> ADP + CTP (R00570, EC 2.7.4.6). Catalysed by nucleoside-diphosphate kinase: ndk.

Reaction sequence 27:
1) L-Valine <=> 3-Methyl-2-oxobutanoic acid. Reaction R01214 (ilvE, QWY16_18735), as in step 5 of reaction sequence 5.
2) 3-Methyl-2-oxobutanoic acid <=> 2-Dehydropantoate. 5,10-Methylenetetrahydrofolate + 3-Methyl-2-oxobutanoic acid + H2O <=> Tetrahydrofolate + 2-Dehydropantoate (R01226, EC 2.1.2.11). Catalysed by 3-methyl-2-oxobutanoate hydroxymethyltransferase: panB (QWY16_18490).
3) 2-Dehydropantoate <=> (R)-Pantoate. (R)-Pantoate + NADP+ <=> 2-Dehydropantoate + NADPH + H+ (R02472, EC 1.1.1.169). Catalysed by 2-dehydropantoate 2-reductase: QWY16_03210, QWY16_13185.
4) New starting compound: L-Aspartate <=> beta-Alanine. L-Aspartate <=> beta-Alanine + CO2 (R00489, EC 4.1.1.11). Catalysed by aspartate 1-decarboxylase: QWY16_11935.
5) (R)-Pantoate + beta-Alanine <=> Pantothenate. ATP + (R)-Pantoate + beta-Alanine <=> AMP + Diphosphate + Pantothenate (R02473, EC 6.3.2.1). Catalysed by pantoate--beta-alanine ligase: panC (QWY16_11940).

Reaction sequence 28:
1) D-Fructose 6-phosphate + D-Glyceraldehyde 3-phosphate <=> D-Erythrose 4-phosphate + D-Xylulose 5-phosphate (R01067, EC 2.2.1.1). Catalysed by transketolase: tkt (QWY16_12430).
2) D-Erythrose 4-phosphate + D-Fructose 6-phosphate <=> Sedoheptulose 7-phosphate + D-Glyceraldehyde 3-phosphate. Sedoheptulose 7-phosphate + D-Glyceraldehyde 3-phosphate <=> D-Erythrose 4-phosphate + D-Fructose 6-phosphate (R08575, EC 2.2.1.2). Catalysed by transaldolase: fsa (QWY16_15520).
3) Sedoheptulose 7-phosphate + D-Glyceraldehyde 3-phosphate <=> D-Ribose 5-phosphate + D-Xylulose 5-phosphate (R01641, EC 2.2.1.1). Catalysed by transketolase: tkt.
4) D-Xylulose 5-phosphate <=> D-Ribulose 5-phosphate. D-Ribulose 5-phosphate <=> D-Xylulose 5-phosphate (R01529, EC 5.1.3.1). Catalysed by ribulose-phosphate 3-epimerase: rpe (QWY16_12930).
5) D-Ribulose 5-phosphate <=> D-Ribose 5-phosphate. D-Ribose 5-phosphate <=> D-Ribulose 5-phosphate (R01056, EC 5.3.1.6). Catalysed by ribose 5-phosphate isomerase B: rpiB (QWY16_15470).

Reaction sequence 29:
1) Pantothenate <=> D-4'-Phosphopantothenate. ATP + Pantothenate <=> ADP + D-4'-Phosphopantothenate (R03018, EC 2.7.1.33). Catalysed by type III pantothenate kinase: QWY16_00345; type II pantothenate kinase: coaW (QWY16_01400).
2) D-4'-Phosphopantothenate <=> (R)-4'-Phosphopantothenoyl-L-cysteine. CTP + D-4'-Phosphopantothenate + L-Cysteine <=> CMP + Diphosphate + (R)-4'-Phosphopantothenoyl-L-cysteine (R04231, EC 6.3.2.5). Catalysed by phosphopantothenoylcysteine decarboxylase / phosphopantothenate---cysteine ligase: coaBC (QWY16_12970).
3) (R)-4'-Phosphopantothenoyl-L-cysteine <=> Pantetheine 4'-phosphate. (R)-4'-Phosphopantothenoyl-L-cysteine <=> Pantetheine 4'-phosphate + CO2 (R03269, EC 4.1.1.36). Catalysed by phosphopantothenoylcysteine decarboxylase / phosphopantothenate---cysteine ligase: coaBC.
4) Pantetheine 4'-phosphate <=> Dephospho-CoA. ATP + Pantetheine 4'-phosphate <=> Diphosphate + Dephospho-CoA (R03035, EC 2.7.7.3). Catalysed by pantetheine-phosphate adenylyltransferase: coaD (QWY16_13230).
5) Dephospho-CoA <=> CoA. ATP + Dephospho-CoA <=> ADP + CoA (R00130, EC 2.7.1.24). Catalysed by dephospho-CoA kinase: coaE (QWY16_07305).

Reaction sequence 30:
1) IMP <=> N6-(1,2-Dicarboxyethyl)-AMP. GTP + IMP + L-Aspartate <=> GDP + Orthophosphate + N6-(1,2-Dicarboxyethyl)-AMP (R01135, EC 6.3.4.4). Catalysed by adenylosuccinate synthase: QWY16_19205.
2) N6-(1,2-Dicarboxyethyl)-AMP <=> AMP. N6-(1,2-Dicarboxyethyl)-AMP <=> Fumarate + AMP (R01083, EC 4.3.2.2). Catalysed by adenylosuccinate lyase: purB.
3) AMP <=> ADP. ATP + AMP <=> 2 ADP (R00127, EC 2.7.4.3). Catalysed by adenylate kinase: QWY16_00780.
4) ADP <=> ATP. ATP + NDP <=> ADP + Nucleoside triphosphate (R00331, EC 2.7.4.6). Catalysed by nucleoside-diphosphate kinase: ndk.

Reaction sequence 31:
1) L-Arginine <=> Agmatine. L-Arginine <=> Agmatine + CO2 (R00566, EC 4.1.1.19). Catalysed by arginine decarboxylase: QWY16_13385.
2) Agmatine <=> Putrescine. Agmatine + H2O <=> Putrescine + Urea (R01157, EC 3.5.3.11). Catalysed by agmatinase: speB (QWY16_15665).
3) New starting compound: S-Adenosyl-L-methionine <=> S-Adenosylmethioninamine. Reaction R00178 (speD), as in step 2 of reaction sequence 7.
4) S-Adenosylmethioninamine + Putrescine <=> Spermidine. Reaction R01920 (speE, QWY16_18845), as in step 3 of reaction sequence 7.

Reaction sequence 32:
1) Tetrahydrofolate <=> 5,10-Methylenetetrahydrofolate. 5,10-Methylenetetrahydrofolate + Glycine + H2O <=> Tetrahydrofolate + L-Serine (R00945, EC 2.1.2.1). Catalysed by glycine hydroxymethyltransferase: glyA (QWY16_15460).
2) 5,10-Methylenetetrahydrofolate <=> 5,10-Methenyltetrahydrofolate. 5,10-Methylenetetrahydrofolate + NADP+ <=> 5,10-Methenyltetrahydrofolate + NADPH (R01220, EC 1.5.1.5). Catalysed by methylenetetrahydrofolate dehydrogenase (NADP+) / methenyltetrahydrofolate cyclohydrolase: folD (QWY16_08590).
3) 5,10-Methenyltetrahydrofolate <=> 10-Formyltetrahydrofolate. 5,10-Methenyltetrahydrofolate + H2O <=> 10-Formyltetrahydrofolate + H+ (R01655, EC 3.5.4.9). Catalysed by methylenetetrahydrofolate dehydrogenase (NADP+) / methenyltetrahydrofolate cyclohydrolase: folD.
4) 10-Formyltetrahydrofolate <=> Tetrahydrofolate. Tetrahydrofolate + Formate + ATP <=> ADP + Orthophosphate + 10-Formyltetrahydrofolate (R00943, EC 6.3.4.3). Catalysed by formate--tetrahydrofolate ligase: QWY16_01475.

Reaction sequence 33:
1) Glycine + Lipoylprotein <=> [Protein]-S8-aminomethyldihydrolipoyllysine + CO2 (R03425, EC 1.4.4.2). Catalysed by glycine cleavage system P protein (glycine dehydrogenase) subunit 1: gcvPA (QWY16_08525); glycine cleavage system P protein (glycine dehydrogenase) subunit 2: gcvPB (QWY16_08530).
2) [Protein]-S8-aminomethyldihydrolipoyllysine + Tetrahydrofolate <=> Dihydrolipoylprotein + 5,10-Methylenetetrahydrofolate + Ammonia (R04125, EC 2.1.2.10). Catalysed by glycine cleavage system T protein (aminomethyltransferase): gcvT (QWY16_08520).
3) Dihydrolipoylprotein <=> Lipoylprotein. Dihydrolipoylprotein + NAD+ <=> Lipoylprotein + NADH + H+ (R03815, EC 1.8.1.4). Catalysed by dihydrolipoyl dehydrogenase: lpdA.
4) From the substrate of step 2: Glycine + Tetrahydrofolate <=> Ammonia + 5,10-Methylenetetrahydrofolate. Glycine + Tetrahydrofolate + NAD+ <=> 5,10-Methylenetetrahydrofolate + Ammonia + CO2 + NADH + H+ (R01221, EC 1.4.1.27). Catalysed by glycine cleavage system P protein (glycine dehydrogenase) subunit 1: gcvPA; glycine cleavage system P protein (glycine dehydrogenase) subunit 2: gcvPB; dihydrolipoyl dehydrogenase: lpdA; glycine cleavage system T protein (aminomethyltransferase): gcvT; glycine cleavage system H protein: gcvH (QWY16_06250).

Reaction sequence 34:
1) D-Galactose <=> alpha-D-Galactose (R10619, EC 5.1.3.3). Catalysed by aldose 1-epimerase: QWY16_03065, QWY16_09605.
2) alpha-D-Galactose <=> alpha-D-Galactose 1-phosphate. ATP + alpha-D-Galactose <=> ADP + alpha-D-Galactose 1-phosphate (R01092, EC 2.7.1.6). Catalysed by galactokinase: QWY16_09595.
3) alpha-D-Galactose 1-phosphate + UDP-glucose <=> UDP-alpha-D-galactose + D-Glucose 1-phosphate. UDP-glucose + alpha-D-Galactose 1-phosphate <=> D-Glucose 1-phosphate + UDP-alpha-D-galactose (R00955, EC 2.7.7.12). Catalysed by UDPglucose--hexose-1-phosphate uridylyltransferase: galT (QWY16_09585).
4) UDP-alpha-D-galactose <=> UDP-glucose. UDP-glucose <=> UDP-alpha-D-galactose (R00291, EC 5.1.3.2). Catalysed by UDP-glucose 4-epimerase: galE (QWY16_09590), galE (QWY16_14610), galE (QWY16_15085).

Reaction sequence 35:
1) 3-Methyl-2-oxobutanoic acid + Acetyl-CoA <=> alpha-Isopropylmalate. alpha-Isopropylmalate + CoA <=> Acetyl-CoA + 3-Methyl-2-oxobutanoic acid + H2O (R01213, EC 2.3.3.13). Catalysed by 2-isopropylmalate synthase: QWY16_00645.
2) alpha-Isopropylmalate => (2R,3S)-3-Isopropylmalate. alpha-Isopropylmalate <=> 2-Isopropylmaleate + H2O (R03968, EC 4.2.1.33). Catalysed by 3-isopropylmalate/(R)-2-methylmalate dehydratase large subunit: leuC (QWY16_00655); 3-isopropylmalate/(R)-2-methylmalate dehydratase small subunit: leuD (QWY16_00660). Then: (2R,3S)-3-Isopropylmalate <=> 2-Isopropylmaleate + H2O (R04001, EC 4.2.1.33). Catalysed by 3-isopropylmalate/(R)-2-methylmalate dehydratase large subunit: leuC; 3-isopropylmalate/(R)-2-methylmalate dehydratase small subunit: leuD.
3) (2R,3S)-3-Isopropylmalate <=> 4-Methyl-2-oxopentanoate. (2R,3S)-3-Isopropylmalate + NAD+ <=> (2S)-2-Isopropyl-3-oxosuccinate + NADH + H+ (R04426, EC 1.1.1.85). Catalysed by 3-isopropylmalate dehydrogenase: leuB (QWY16_00650). Then: 4-Methyl-2-oxopentanoate + CO2 <=> (2S)-2-Isopropyl-3-oxosuccinate (R01652). Non-enzymatic.

Reaction sequence 36 (genes listed for only part of it):
1) Acetyl-CoA <=> Malonyl-CoA. ATP + Acetyl-CoA + HCO3- <=> ADP + Orthophosphate + Malonyl-CoA (R00742, EC 6.4.1.2). Catalysed by acetyl-CoA carboxylase, biotin carboxylase subunit: accC (QWY16_08575), QWY16_13200; acetyl-CoA carboxylase carboxyl transferase subunit alpha: accA (QWY16_07240); acetyl-CoA carboxylase carboxyl transferase subunit beta: accD (QWY16_07235); acetyl-CoA carboxylase biotin carboxyl carrier protein: accB (QWY16_08570), QWY16_13195.
2) Malonyl-CoA <=> Malonyl-[acyl-carrier protein]. Malonyl-CoA + Acyl-carrier protein <=> CoA + Malonyl-[acyl-carrier protein] (R01626, EC 2.3.1.39). Catalysed by [acyl-carrier-protein] S-malonyltransferase: fabD (QWY16_12880).
3) From the substrate of step 1: Acetyl-CoA <=> Acetyl-[acyl-carrier protein]. Reaction R01624.
4) Acetyl-[acyl-carrier protein] + Malonyl-[acyl-carrier protein] <=> Acetoacetyl-[acp]. Reaction R04355 (fabF), as in step 1 of reaction sequence 1.
  Alternative to steps 3-4: Acetyl-CoA + Malonyl-[acyl-carrier protein] <=> Acetoacetyl-[acp]. Acetyl-CoA + Malonyl-[acyl-carrier protein] <=> Acetoacetyl-[acp] + CoA + CO2 (R10707, EC 2.3.1.180). Catalysed by 3-oxoacyl-[acyl-carrier-protein] synthase III: QWY16_10430, QWY16_13855.

Reaction sequence 37 (genes listed for only part of it):
1) D-Glucose 1-phosphate <=> UDP-glucose. UTP + D-Glucose 1-phosphate <=> Diphosphate + UDP-glucose (R00289, EC 2.7.7.9). Catalysed by UTP--glucose-1-phosphate uridylyltransferase: galU (QWY16_14685), galU (QWY16_14875).
2) UDP-glucose <=> Amylose. Reaction R00292.
3) From the substrate of step 1: D-Glucose 1-phosphate <=> ADP-glucose. ATP + D-Glucose 1-phosphate <=> Diphosphate + ADP-glucose (R00948, EC 2.7.7.27). Catalysed by glucose-1-phosphate adenylyltransferase: QWY16_01590, QWY16_01595.
4) ADP-glucose <=> Amylose. ADP-glucose + Amylose <=> ADP + Amylose (R02421, EC 2.4.1.21). Catalysed by starch synthase: glgA (QWY16_01600).
5) Amylose <=> Starch (R02110, EC 2.4.1.18). Catalysed by 1,4-alpha-glucan branching enzyme: glgB (QWY16_01585).

Reaction sequence 38:
1) L-Ornithine <=> L-Glutamate 5-semialdehyde. L-Ornithine + 2-Oxoglutarate <=> L-Glutamate 5-semialdehyde + L-Glutamate (R00667, EC 2.6.1.13). Catalysed by ornithine--oxo-acid transaminase: QWY16_06515.
2) L-Glutamate 5-semialdehyde <=> (S)-1-Pyrroline-5-carboxylate. L-Glutamate 5-semialdehyde <=> (S)-1-Pyrroline-5-carboxylate + H2O (R03314). Non-enzymatic.
3) (S)-1-Pyrroline-5-carboxylate <=> L-Proline. L-Proline + NAD+ <=> (S)-1-Pyrroline-5-carboxylate + NADH + H+ (R01248, EC 1.5.1.2). Catalysed by pyrroline-5-carboxylate reductase: proC (QWY16_08750). Alternatively: L-Proline + NADP+ <=> (S)-1-Pyrroline-5-carboxylate + NADPH + H+ (R01251, EC 1.5.1.2). Catalysed by pyrroline-5-carboxylate reductase: proC.
4) L-Proline <=> (S)-1-Pyrroline-5-carboxylate. L-Proline + Quinone <=> (S)-1-Pyrroline-5-carboxylate + Hydroquinone (R01253, EC 1.5.5.2). Catalysed by proline dehydrogenase: QWY16_01530, QWY16_01560.

Reaction sequence 39:
1) 5-(2-Hydroxyethyl)-4-methylthiazole <=> 4-Methyl-5-(2-phosphooxyethyl)thiazole. ATP + 5-(2-Hydroxyethyl)-4-methylthiazole <=> ADP + 4-Methyl-5-(2-phosphooxyethyl)thiazole (R04448, EC 2.7.1.50). Catalysed by hydroxyethylthiazole kinase: thiM (QWY16_17150).
2) New starting compound: 4-Amino-5-hydroxymethyl-2-methylpyrimidine <=> 4-Amino-2-methyl-5-(phosphooxymethyl)pyrimidine. ATP + 4-Amino-5-hydroxymethyl-2-methylpyrimidine <=> ADP + 4-Amino-2-methyl-5-(phosphooxymethyl)pyrimidine (R03471, EC 2.7.1.49). Catalysed by hydroxymethylpyrimidine/phosphomethylpyrimidine kinase: thiD (QWY16_17145).
3) 4-Amino-2-methyl-5-(phosphooxymethyl)pyrimidine <=> 4-Amino-5-hydroxymethyl-2-methylpyrimidine diphosphate. ATP + 4-Amino-2-methyl-5-(phosphooxymethyl)pyrimidine <=> ADP + 4-Amino-5-hydroxymethyl-2-methylpyrimidine diphosphate (R04509, EC 2.7.4.7). Catalysed by hydroxymethylpyrimidine/phosphomethylpyrimidine kinase: thiD.
4) 4-Amino-5-hydroxymethyl-2-methylpyrimidine diphosphate + 4-Methyl-5-(2-phosphooxyethyl)thiazole <=> Thiamin monophosphate. 4-Amino-5-hydroxymethyl-2-methylpyrimidine diphosphate + 4-Methyl-5-(2-phosphooxyethyl)thiazole <=> Diphosphate + Thiamin monophosphate (R03223, EC 2.5.1.3). Catalysed by thiamine-phosphate pyrophosphorylase: thiE (QWY16_17140).

Reaction sequence 40:
1) Dimethylallyl diphosphate + Isopentenyl diphosphate <=> Geranyl diphosphate. Dimethylallyl diphosphate + Isopentenyl diphosphate <=> Diphosphate + Geranyl diphosphate (R01658, EC 2.5.1.1). Catalysed by geranylgeranyl diphosphate synthase, type II: QWY16_08605.
2) Geranyl diphosphate + Isopentenyl diphosphate <=> trans,trans-Farnesyl diphosphate. Geranyl diphosphate + Isopentenyl diphosphate <=> Diphosphate + trans,trans-Farnesyl diphosphate (R02003, EC 2.5.1.10). Catalysed by geranylgeranyl diphosphate synthase, type II: QWY16_08605.
3) trans,trans-Farnesyl diphosphate + Isopentenyl diphosphate <=> Geranylgeranyl diphosphate. trans,trans-Farnesyl diphosphate + Isopentenyl diphosphate <=> Diphosphate + Geranylgeranyl diphosphate (R02061, EC 2.5.1.29). Catalysed by geranylgeranyl diphosphate synthase, type II: QWY16_08605.

Reaction sequence 41:
1) L-Glutamate <=> L-Glutamyl 5-phosphate. ATP + L-Glutamate <=> ADP + L-Glutamyl 5-phosphate (R00239, EC 2.7.2.11). Catalysed by glutamate 5-kinase: proB (QWY16_18710).
2) L-Glutamyl 5-phosphate <=> L-Glutamate 5-semialdehyde. L-Glutamate 5-semialdehyde + Orthophosphate + NADP+ <=> L-Glutamyl 5-phosphate + NADPH + H+ (R03313, EC 1.2.1.41). Catalysed by glutamate-5-semialdehyde dehydrogenase: QWY16_18705.
3) L-Glutamate 5-semialdehyde <=> (S)-1-Pyrroline-5-carboxylate. L-Glutamate 5-semialdehyde <=> (S)-1-Pyrroline-5-carboxylate + H2O (R03314). Non-enzymatic.
4) (S)-1-Pyrroline-5-carboxylate <=> L-Proline. Reaction R01251 (proC), as in step 3 of reaction sequence 38.

Reaction sequence 42:
1) Phosphatidate <=> CDP-diacylglycerol. CTP + Phosphatidate <=> Diphosphate + CDP-diacylglycerol (R01799, EC 2.7.7.41). Catalysed by phosphatidate cytidylyltransferase: QWY16_12730.
2) CDP-diacylglycerol <=> Phosphatidylserine. CDP-diacylglycerol + L-Serine <=> CMP + Phosphatidylserine (R01800, EC 2.7.8.8). Catalysed by CDP-diacylglycerol---serine O-phosphatidyltransferase: pssA (QWY16_08115).
3) Phosphatidylserine <=> Phosphatidylethanolamine. Phosphatidylserine <=> Phosphatidylethanolamine + CO2 (R02055, EC 4.1.1.65). Catalysed by phosphatidylserine decarboxylase: QWY16_08120.

Reaction sequence 43:
1) Carbamoyl phosphate + L-Ornithine <=> L-Citrulline. Carbamoyl phosphate + L-Ornithine <=> Orthophosphate + L-Citrulline (R01398, EC 2.1.3.3). Catalysed by ornithine carbamoyltransferase: argF (QWY16_00300).
2) L-Citrulline + L-Aspartate <=> N-(L-Arginino)succinate. ATP + L-Citrulline + L-Aspartate <=> AMP + Diphosphate + N-(L-Arginino)succinate (R01954, EC 6.3.4.5). Catalysed by argininosuccinate synthase: QWY16_08765.
3) N-(L-Arginino)succinate <=> L-Arginine + Fumarate. N-(L-Arginino)succinate <=> Fumarate + L-Arginine (R01086, EC 4.3.2.1). Catalysed by argininosuccinate lyase: argH (QWY16_08770).

Reaction sequence 44:
1) Octanoyl-[acp] <=> [Glycine cleavage system H]-N6-octanoyl-L-lysine. Octanoyl-[acp] + Glycine cleavage system H <=> [Glycine cleavage system H]-N6-octanoyl-L-lysine + Acyl-carrier protein (R12428, EC 2.3.1.181). Catalysed by lipoyl(octanoyl) transferase: QWY16_08545.
2) [Glycine cleavage system H]-N6-octanoyl-L-lysine <=> Dihydrolipoylprotein. [Glycine cleavage system H]-N6-octanoyl-L-lysine + [Fe-S] cluster scaffold protein carrying a [4Fe-4S]2+ cluster + 2 S-Adenosyl-L-methionine + 2 Reduced [2Fe-2S] ferredoxin + 8 H+ <=> Dihydrolipoylprotein + [Fe-S] cluster scaffold protein + 2 Hydrogen sulfide + 4 Fe2+ + 2 L-Methionine + 2 5'-Deoxyadenosine + 2 Oxidized [2Fe-2S] ferredoxin (R12424, EC 2.8.1.8). Catalysed by lipoyl synthase: lipA (QWY16_06355).
3) Dihydrolipoylprotein <=> Enzyme N6-(dihydrolipoyl)lysine. Dihydrolipoylprotein + Lipoyl-carrier protein E2 <=> Glycine cleavage system H + Enzyme N6-(dihydrolipoyl)lysine (R12432, EC 2.3.1.204). Catalysed by lipoyl-[GcvH]:protein N-lipoyltransferase: QWY16_15695.

Reaction sequence 45:
1) L-Serine <=> O-Acetyl-L-serine. L-Serine + Acetyl-CoA <=> O-Acetyl-L-serine + CoA (R00586, EC 2.3.1.30). Catalysed by serine O-acetyltransferase: cysE (QWY16_00520).
2) O-Acetyl-L-serine + Hydrogen sulfide <=> L-Cysteine. O-Acetyl-L-serine + Hydrogen sulfide <=> L-Cysteine + Acetate (R00897, EC 2.5.1.47). Catalysed by cysteine synthase: cysK (QWY16_00360).

Reaction sequence 46:
1) GDP-mannose <=> GDP-4-dehydro-6-deoxy-D-mannose. GDP-mannose <=> GDP-4-dehydro-6-deoxy-D-mannose + H2O (R00888, EC 4.2.1.47). Catalysed by GDPmannose 4,6-dehydratase: gmd (QWY16_14785).
2) GDP-4-dehydro-6-deoxy-D-mannose <=> GDP-L-fucose. GDP-L-fucose + NADP+ <=> GDP-4-dehydro-6-deoxy-D-mannose + NADPH + H+ (R05692, EC 1.1.1.271). Catalysed by GDP-L-fucose synthase: QWY16_14790.

Reaction sequence 47 (genes listed for only part of it):
1) beta-D-Glucose 6-phosphate <=> D-Glucono-1,5-lactone 6-phosphate. beta-D-Glucose 6-phosphate + NADP+ <=> D-Glucono-1,5-lactone 6-phosphate + NADPH + H+ (R02736, EC 1.1.1.363, 1.1.1.49). Catalysed by glucose-6-phosphate 1-dehydrogenase: zwf (QWY16_17595). Alternatively: beta-D-Glucose 6-phosphate + NAD+ <=> D-Glucono-1,5-lactone 6-phosphate + NADH + H+ (R10907, EC 1.1.1.363). Catalysed by glucose-6-phosphate 1-dehydrogenase: zwf.
2) D-Glucono-1,5-lactone 6-phosphate <=> 6-Phospho-D-gluconate. Reaction R02035.
3) 6-Phospho-D-gluconate <=> D-Ribulose 5-phosphate. 6-Phospho-D-gluconate + NADP+ <=> D-Ribulose 5-phosphate + CO2 + NADPH + H+ (R01528, EC 1.1.1.44). Catalysed by 6-phosphogluconate dehydrogenase: gndA (QWY16_17600), gnd (QWY16_18570). Alternatively: 6-Phospho-D-gluconate + NAD+ <=> D-Ribulose 5-phosphate + CO2 + NADH + H+ (R10221, EC 1.1.1.343). Catalysed by 6-phosphogluconate dehydrogenase: gndA, gnd.
4) D-Ribulose 5-phosphate <=> D-Xylulose 5-phosphate. Reaction R01529 (rpe), as in step 4 of reaction sequence 28.
5) From the product of step 3: D-Ribulose 5-phosphate <=> D-Ribose 5-phosphate. Reaction R01056 (rpiB), as in step 5 of reaction sequence 28.
6) D-Ribose 5-phosphate + D-Xylulose 5-phosphate <=> Sedoheptulose 7-phosphate + D-Glyceraldehyde 3-phosphate. Reaction R01641 (tkt), as in step 3 of reaction sequence 28.
7) Sedoheptulose 7-phosphate + D-Glyceraldehyde 3-phosphate <=> D-Erythrose 4-phosphate + D-Fructose 6-phosphate. Reaction R08575 (fsa), as in step 2 of reaction sequence 28.
8) D-Erythrose 4-phosphate + D-Xylulose 5-phosphate <=> D-Fructose 6-phosphate + D-Glyceraldehyde 3-phosphate. Reaction R01067 (tkt), as in step 1 of reaction sequence 28.
9) D-Fructose 6-phosphate <=> alpha-D-Glucose 6-phosphate. Reaction R13199 (QWY16_14090), as in step 2 of reaction sequence 8.
10) alpha-D-Glucose 6-phosphate <=> beta-D-Glucose 6-phosphate (R02739, EC 5.3.1.9). Catalysed by glucose-6-phosphate isomerase: QWY16_14090.

Reaction sequence 48:
1) L-Glutamate <=> L-Glutamyl-tRNA(Glu). tRNA(Glu) + L-Glutamate + ATP <=> L-Glutamyl-tRNA(Glu) + Diphosphate + AMP (R05578, EC 6.1.1.24). Catalysed by nondiscriminating glutamyl-tRNA synthetase: gltX (QWY16_00515).
2) L-Glutamyl-tRNA(Glu) <=> (S)-4-Amino-5-oxopentanoate. Reaction R04109 (hemA), as in step 1 of reaction sequence 16.
3) (S)-4-Amino-5-oxopentanoate <=> 5-Aminolevulinate. Reaction R02272 (QWY16_05425, hemL), as in step 2 of reaction sequence 16.
4) 5-Aminolevulinate <=> Porphobilinogen. Reaction R00036 (hemB), as in step 3 of reaction sequence 16.
5) Porphobilinogen <=> Hydroxymethylbilane. Reaction R00084 (hemC), as in step 4 of reaction sequence 16.
6) Hydroxymethylbilane <=> Uroporphyrinogen III. Reaction R03165 (QWY16_07735), as in step 5 of reaction sequence 16.
7) Uroporphyrinogen III <=> Coproporphyrinogen III. Reaction R03197 (hemE), as in step 6 of reaction sequence 16.
8) Coproporphyrinogen III <=> Protoporphyrinogen IX. Coproporphyrinogen III + 2 S-Adenosyl-L-methionine <=> Protoporphyrinogen IX + 2 CO2 + 2 L-Methionine + 2 5'-Deoxyadenosine (R06895, EC 1.3.98.3). Catalysed by oxygen-independent coproporphyrinogen III oxidase: hemW (QWY16_08200).
9) Protoporphyrinogen IX <=> Protoporphyrin. Protoporphyrinogen IX + 3 Oxygen <=> Protoporphyrin + 3 Hydrogen peroxide (R03222, EC 1.3.3.4). Catalysed by protoporphyrinogen/coproporphyrinogen III oxidase: QWY16_01410, hemY.
10) Protoporphyrin <=> Heme. Protoporphyrin + Fe2+ <=> Heme + 2 H+ (R00310, EC 4.98.1.1). Catalysed by protoporphyrin/coproporphyrin ferrochelatase: hemH.

Reaction sequence 49 (genes listed for only part of it):
1) Acetyl-CoA <=> Pyruvate. Reaction R01196 or R10866.
2) Pyruvate <=> Phosphoenolpyruvate. ATP + Pyruvate + Orthophosphate <=> AMP + Phosphoenolpyruvate + Diphosphate (R00206, EC 2.7.9.1). Catalysed by pyruvate, orthophosphate dikinase: ppdK (QWY16_10615).
3) Phosphoenolpyruvate <=> Oxaloacetate. Reaction R00345.
  Alternative to steps 2-3: Pyruvate <=> Oxaloacetate. ATP + Pyruvate + HCO3- <=> ADP + Orthophosphate + Oxaloacetate (R00344, EC 6.4.1.1). Catalysed by pyruvate carboxylase: pyc (QWY16_13315).
4) Oxaloacetate <=> (S)-Malate. Reaction R00342 (mdh), as in step 7 of reaction sequence 21.
5) (S)-Malate <=> Fumarate. Reaction R01082 (QWY16_16495, QWY16_16490, fumC), as in step 6 of reaction sequence 21.
6) Fumarate <=> Succinate. Reaction R02164 (sdhA, sdhB), as in step 5 of reaction sequence 21.
7) Succinate <=> Succinyl-CoA. Reaction R00405 (sucD, sucC), as in step 4 of reaction sequence 21.
8) Succinyl-CoA <=> 2-Oxoglutarate. Reaction R01197.
9) 2-Oxoglutarate <=> Isocitrate. Reaction R00267 (icd), as in step 3 of reaction sequence 20.
10) Isocitrate <=> cis-Aconitate. Reaction R01900 (acnA), as in step 2 of reaction sequence 20.
11) cis-Aconitate <=> Citrate. Reaction R01325 (acnA), as in step 2 of reaction sequence 20.
12) Citrate <=> (3S)-Citryl-CoA. Reaction R01322.
13) (3S)-Citryl-CoA <=> Oxaloacetate + Acetyl-CoA. Reaction R00354.

Reaction sequence 50 (genes listed for only part of it):
1) Cob(II)yrinate a,c diamide <=> Adenosyl cobyrinate a,c diamide. 2 ATP + 2 Cob(II)yrinate a,c diamide + [Reduced NADPH---hemoprotein reductase] <=> 2 Triphosphate + 2 Adenosyl cobyrinate a,c diamide + [Oxidized NADPH---hemoprotein reductase] (R12184, EC 2.5.1.17). Catalysed by cob(I)alamin adenosyltransferase: QWY16_05440, QWY16_15595.
2) Adenosyl cobyrinate a,c diamide <=> Adenosyl cobyrinate hexaamide. Adenosyl cobyrinate a,c diamide + 4 L-Glutamine + 4 ATP + 4 H2O <=> Adenosyl cobyrinate hexaamide + 4 L-Glutamate + 4 Orthophosphate + 4 ADP (R05225, EC 6.3.5.10). Catalysed by adenosylcobyric acid synthase: QWY16_15615.
3) Adenosyl cobyrinate hexaamide <=> Adenosyl cobinamide. ATP + Adenosyl cobyrinate hexaamide + (R)-1-Aminopropan-2-ol <=> ADP + Orthophosphate + Adenosyl cobinamide (R07302, EC 6.3.1.10). Catalysed by adenosylcobinamide-phosphate synthase: cbiB (QWY16_15630).
4) Adenosyl cobinamide <=> Adenosyl cobinamide phosphate. Adenosyl cobinamide + ATP <=> Adenosyl cobinamide phosphate + ADP (R05221, EC 2.7.1.156). Catalysed by adenosylcobinamide kinase / adenosylcobinamide-phosphate guanylyltransferase: QWY16_15620. Alternatively: Adenosyl cobinamide + GTP <=> Adenosyl cobinamide phosphate + GDP (R06558, EC 2.7.1.156). Catalysed by adenosylcobinamide kinase / adenosylcobinamide-phosphate guanylyltransferase: QWY16_15620.
  Alternative to steps 3-4: Adenosyl cobyrinate hexaamide <=> Adenosyl cobinamide phosphate. Adenosyl cobyrinate hexaamide + D-1-Aminopropan-2-ol O-phosphate + ATP <=> Adenosyl cobinamide phosphate + ADP + Orthophosphate (R06529, EC 6.3.1.10). Catalysed by adenosylcobinamide-phosphate synthase: cbiB.
5) Adenosyl cobinamide phosphate <=> Adenosine-GDP-cobinamide. Adenosyl cobinamide phosphate + GTP <=> Adenosine-GDP-cobinamide + Diphosphate (R05222, EC 2.7.7.62). Catalysed by adenosylcobinamide kinase / adenosylcobinamide-phosphate guanylyltransferase: QWY16_15620.
6) New starting compound: Dimethylbenzimidazole <=> N1-(5-Phospho-alpha-D-ribosyl)-5,6-dimethylbenzimidazole. Reaction R04148.
7) N1-(5-Phospho-alpha-D-ribosyl)-5,6-dimethylbenzimidazole <=> alpha-Ribazole. Reaction R04594.
8) Adenosine-GDP-cobinamide + alpha-Ribazole <=> Cobamide coenzyme. Cobamide coenzyme + GMP <=> Adenosine-GDP-cobinamide + alpha-Ribazole (R05223, EC 2.7.8.26). Catalysed by adenosylcobinamide-GDP ribazoletransferase: cobS (QWY16_15610).

Reaction sequence 51 (genes listed for only part of it):
1) Malonyl-[acyl-carrier protein] <=> Malonyl-[acp] methyl ester. Reaction R09543.
2) Malonyl-[acp] methyl ester <=> 3-Ketoglutaryl-[acp] methyl ester. Malonyl-[acp] methyl ester + Malonyl-[acyl-carrier protein] <=> 3-Ketoglutaryl-[acp] methyl ester + CO2 + Acyl-carrier protein (R10115, EC 2.3.1.179). Catalysed by 3-oxoacyl-[acyl-carrier-protein] synthase II: fabF.
3) 3-Ketoglutaryl-[acp] methyl ester <=> 3-Hydroxyglutaryl-[acp] methyl ester. 3-Ketoglutaryl-[acp] methyl ester + NADPH + H+ <=> 3-Hydroxyglutaryl-[acp] methyl ester + NADP+ (R10116, EC 1.1.1.100). Catalysed by 3-oxoacyl-[acyl-carrier protein] reductase: QWY16_01960, QWY16_03200, QWY16_04610, QWY16_12595, fabG.
4) 3-Hydroxyglutaryl-[acp] methyl ester <=> Enoylglutaryl-[acp] methyl ester. 3-Hydroxyglutaryl-[acp] methyl ester <=> Enoylglutaryl-[acp] methyl ester + H2O (R10117, EC 4.2.1.59). Catalysed by 3-hydroxyacyl-[acyl-carrier-protein] dehydratase: fabZ.
5) Enoylglutaryl-[acp] methyl ester <=> Glutaryl-[acp] methyl ester. Enoylglutaryl-[acp] methyl ester + NADPH + H+ <=> Glutaryl-[acp] methyl ester + NADP+ (R10118, EC 1.3.1.10). Catalysed by enoyl-[acyl-carrier protein] reductase I: fabI.
6) Glutaryl-[acp] methyl ester <=> 3-Ketopimeloyl-[acp] methyl ester. Glutaryl-[acp] methyl ester + Malonyl-[acyl-carrier protein] <=> 3-Ketopimeloyl-[acp] methyl ester + CO2 + Acyl-carrier protein (R10119, EC 2.3.1.179). Catalysed by 3-oxoacyl-[acyl-carrier-protein] synthase II: fabF.
7) 3-Ketopimeloyl-[acp] methyl ester <=> 3-Hydroxypimeloyl-[acp] methyl ester. 3-Ketopimeloyl-[acp] methyl ester + NADPH + H+ <=> 3-Hydroxypimeloyl-[acp] methyl ester + NADP+ (R10120, EC 1.1.1.100). Catalysed by 3-oxoacyl-[acyl-carrier protein] reductase: QWY16_01960, QWY16_03200, QWY16_04610, QWY16_12595, fabG.
8) 3-Hydroxypimeloyl-[acp] methyl ester <=> Enoylpimeloyl-[acp] methyl ester. 3-Hydroxypimeloyl-[acp] methyl ester <=> Enoylpimeloyl-[acp] methyl ester + H2O (R10121, EC 4.2.1.59). Catalysed by 3-hydroxyacyl-[acyl-carrier-protein] dehydratase: fabZ.
9) Enoylpimeloyl-[acp] methyl ester <=> Pimeloyl-[acyl-carrier protein] methyl ester. Enoylpimeloyl-[acp] methyl ester + NADPH + H+ <=> Pimeloyl-[acyl-carrier protein] methyl ester + NADP+ (R10122, EC 1.3.1.10). Catalysed by enoyl-[acyl-carrier protein] reductase I: fabI.
10) Pimeloyl-[acyl-carrier protein] methyl ester <=> Pimeloyl-[acyl-carrier protein]. Reaction R09725.

Name of this pathway: Metabolic pathways - Planococcus shenhongbingii
KEGG pathway pshe01100
